One subsystem of Lahtvee2016 - Automatically generated model for S. cerevisiae - etoh40_3 (BioModels MODEL1511100005), a genome-scale metabolic model of Saccharomyces cerevisiae: 92 reactions.

reaction | equation | compartment | EC | gene rule | PMID
Acetate transporter | acetate [extracellular] + H(+) [extracellular] <-> acetate [cytosol] | several | - | - | -
General amino acid permease AGP1 | L-glutamate [extracellular] <-> L-glutamate [cytosol] | several | - | - | -
General amino acid permease AGP1 | L-tyrosine [extracellular] + H(+) [extracellular] <-> L-tyrosine [cytosol] | several | - | - | -
General amino acid permease AGP1 | L-valine [extracellular] + H(+) [extracellular] <-> L-valine [cytosol] | several | - | - | -
General amino acid permease AGP1 | L-serine [extracellular] + H(+) [extracellular] <-> L-serine [cytosol] | several | - | - | -
General amino acid permease AGP1 | L-threonine [extracellular] + H(+) [extracellular] <-> L-threonine [cytosol] | several | - | - | -
General amino acid permease AGP1 | L-alanine [extracellular] + H(+) [extracellular] <-> L-alanine [cytosol] | several | - | - | -
General amino acid permease AGP1 | L-asparagine [extracellular] + H(+) [extracellular] <-> L-asparagine [cytosol] | several | - | - | -
General amino acid permease AGP1 | L-glutamine [extracellular] + H(+) [extracellular] <-> L-glutamine [cytosol] | several | - | - | -
General amino acid permease AGP1 | L-histidine [extracellular] + H(+) [extracellular] <-> L-histidine [cytosol] | several | - | - | -
General amino acid permease AGP1 | L-isoleucine [extracellular] + H(+) [extracellular] <-> L-isoleucine [cytosol] | several | - | - | -
General amino acid permease AGP1 | L-leucine [extracellular] + H(+) [extracellular] <-> L-leucine [cytosol] | several | - | - | -
General amino acid permease AGP1 | L-methionine [extracellular] + H(+) [extracellular] <-> L-methionine [cytosol] | several | - | - | -
General amino acid permease AGP1 | L-phenylalanine [extracellular] + H(+) [extracellular] <-> L-phenylalanine [cytosol] | several | - | - | -
General amino acid permease AGP3 | L-aspartate [extracellular] + H(+) [extracellular] <-> L-aspartate [cytosol] | several | - | - | -
Basic amino-acid permease | L-arginine [extracellular] + H(+) [extracellular] <-> L-arginine [cytosol] | several | - | - | -
Leu/Val/Ile amino-acid permease | L-cysteine [extracellular] + H(+) [extracellular] <-> L-cysteine [cytosol] | several | - | - | -
Leu/Val/Ile amino-acid permease | L-tryptophan [extracellular] + H(+) [extracellular] <-> L-tryptophan [cytosol] | several | - | - | -
Arginine permease | L-ornithine [extracellular] + H(+) [extracellular] <-> L-ornithine [cytosol] | several | - | - | -
Allantoate permease | allantoate [extracellular] -> allantoate [cytosol] | several | - | - | -
Dicarboxylic amino acid permease | glycine [extracellular] + H(+) [extracellular] <-> glycine [cytosol] | several | - | - | -
Urea active transporter | urea [extracellular] + 2 H(+) [extracellular] <-> urea [cytosol] | several | - | - | -
Purine-cytosine permease FCY2 | cytosine [extracellular] + H(+) [extracellular] -> cytosine [cytosol] | several | - | - | -
Purine-cytosine permease FCY2 | adenine [extracellular] + H(+) [extracellular] -> adenine [cytosol] | several | - | - | -
Purine-cytosine permease FCY2 | guanine [extracellular] + H(+) [extracellular] <-> guanine [cytosol] | several | - | - | -
Glycerol uptake/efflux facilitator protein | glycerol [extracellular] <-> glycerol [cytosol] | several | - | - | -
Uridine permease | uridine [extracellular] + H(+) [extracellular] -> uridine [cytosol] | several | - | - | -
Galactose transporter | alpha-D-glucose [extracellular] -> alpha-D-glucose [cytosol] | several | - | - | -
Galactose transporter | D-galactose [extracellular] -> D-galactose [cytosol] | several | - | - | -
General amino-acid permease GAP1 | L-proline [extracellular] + H(+) [extracellular] <-> L-proline [cytosol] | several | - | - | -
General amino-acid permease GAP1 | L-lysine [extracellular] + H(+) [extracellular] <-> L-lysine [cytosol] | several | - | - | -
Choline transport protein | choline [extracellular] + H(+) [extracellular] -> choline [cytosol] | several | - | - | -
Low-affinity glucose transporter HXT1 | D-fructose [extracellular] -> D-fructose [cytosol] | several | - | - | -
Low-affinity glucose transporter HXT1 | alpha-D-mannose [extracellular] -> alpha-D-mannose [cytosol] | several | - | - | -
Myo-inositol transporter 1 | myo-inositol [extracellular] + H(+) [extracellular] -> myo-inositol [cytosol] | several | - | - | -
Carboxylic acid transporter protein homolog | (R)-lactate [extracellular] + H(+) [extracellular] <-> (R)-lactate [cytosol] | several | - | - | -
Carboxylic acid transporter protein homolog | pyruvate [extracellular] + H(+) [extracellular] <-> pyruvate [cytosol] | several | - | - | -
General alpha-glucoside permease | maltose [extracellular] + H(+) [extracellular] -> maltose [cytosol] | several | - | - | -
Maltose permease MAL31 | malate [extracellular] + H(+) [extracellular] <-> malate [cytosol] | several | - | - | -
a-ketoglutarate/malate translocator, extracellular | malate [extracellular] + 2-oxoglutarate [cytosol] <-> malate [cytosol] + 2-oxoglutarate [extracellular] | several | - | - | -
Transport of a-ketoglutarate, extracellular | 2-oxoglutarate [extracellular] + H(+) [extracellular] <-> 2-oxoglutarate [cytosol] | several | - | - | -
Ammonium transporter MEP1 | NH3 [extracellular] <-> NH3 [cytosol] | several | - | - | -
Inorganic phosphate transporter | phosphate [extracellular] + H(+) [extracellular] <-> phosphate [cytosol] | several | - | - | -
Plasma membrane ATPase 1 | ATP [cytosol] + H2O [cytosol] -> ADP [cytosol] + phosphate [cytosol] + H(+) [extracellular] | several | 3.6.3.6 | - | -
Proline-specific permease | gamma-aminobutyrate [extracellular] + H(+) [extracellular] -> gamma-aminobutyrate [cytosol] | several | - | - | -
S-adenosylmethionine permease SAM3 | S-adenosyl-L-methionine [extracellular] + H(+) [extracellular] -> S-adenosyl-L-methionine [cytosol] | several | - | - | -
Sulfate permease 1 | sulfate [extracellular] -> sulfate [cytosol] | several | - | - | -
Transport of melibiose, extracellular | melibiose [extracellular] + H(+) [extracellular] -> melibiose [cytosol] | several | - | - | -
Transport of ribose, extracellular | D-ribose [extracellular] + H(+) [extracellular] -> D-ribose [cytosol] | several | - | - | -
Transport of trehalose, extracellular | alpha,alpha-trehalose [extracellular] + H(+) [extracellular] -> alpha,alpha-trehalose [cytosol] | several | - | - | -
Transport of D-xylose, extracellular | D-xylose [extracellular] <-> D-xylose [cytosol] | several | - | - | -
Transport of putrescine, extracellular | putrescine [extracellular] + H(+) [extracellular] -> putrescine [cytosol] | several | - | - | -
Transport of spermidine, extracellular | spermidine [extracellular] + H(+) [extracellular] -> spermidine [cytosol] | several | - | - | -
Transport of adenosine, extracellular | adenosine [extracellular] + H(+) [extracellular] -> adenosine [cytosol] | several | - | - | -
Transport of guanosine, extracellular | guanosine [extracellular] + H(+) [extracellular] -> guanosine [cytosol] | several | - | - | -
Transport of cytidine, extracellular | cytidine [extracellular] + H(+) [extracellular] -> cytidine [cytosol] | several | - | - | -
Transport of inosine, extracellular | inosine [extracellular] + H(+) [extracellular] -> inosine [cytosol] | several | - | - | -
Transport of xanthosine, extracellular | xanthosine [extracellular] + H(+) [extracellular] -> xanthosine [cytosol] | several | - | - | -
Transport of thymidine, extracellular | thymidine [extracellular] + H(+) [extracellular] -> thymidine [cytosol] | several | - | - | -
Transport of deoxyinosine, extracellular | deoxyinosine [extracellular] + H(+) [extracellular] -> deoxyinosine [cytosol] | several | - | - | -
Transport of deoxyguanosine, extracellular | deoxyguanosine [extracellular] + H(+) [extracellular] -> deoxyguanosine [cytosol] | several | - | - | -
Transport of deoxyadenosine, extracellular | deoxyadenosine [extracellular] + H(+) [extracellular] -> deoxyadenosine [cytosol] | several | - | - | -
Transport of deoxycytidine, extracellular | deoxycytidine [extracellular] + H(+) [extracellular] -> deoxycytidine [cytosol] | several | - | - | -
Transport of deoxyuridine, extracellular | deoxyuridine [extracellular] + H(+) [extracellular] -> deoxyuridine [cytosol] | several | - | - | -
Transport of hypoxanthine, extracellular | hypoxanthine [extracellular] + H(+) [extracellular] <-> hypoxanthine [cytosol] | several | - | - | -
Transport of xanthine, extracellular | xanthine [extracellular] <-> xanthine [cytosol] | several | - | - | -
Transport of formate, extracellular | formate [extracellular] <-> formate [cytosol] | several | - | - | -
Transport of ethanol, extracellular | ethanol [extracellular] <-> ethanol [cytosol] | several | - | - | -
Transport of succinate, extracellular | succinate [extracellular] + H(+) [extracellular] <-> succinate [cytosol] | several | - | - | -
Transport of citrate, extracellular | citrate [extracellular] + H(+) [extracellular] <-> citrate [cytosol] | several | - | - | -
Transport of dicarboxylates, extracellular | fumarate [extracellular] + H(+) [extracellular] <-> fumarate [cytosol] | several | - | - | -
Transport of fatty acids, extracellular | myristic acid [extracellular] -> myristic acid [cytosol] | several | - | - | -
Transport of fatty acids, extracellular | tetradecanoyl-9-ene acid [extracellular] -> tetradecanoyl-9-ene acid [cytosol] | several | - | - | -
Transport of fatty acids, extracellular | palmitic acid [extracellular] -> palmitic acid [cytosol] | several | - | - | -
Transport of fatty acids, extracellular | hexadecanoyl-9-ene acid [extracellular] -> hexadecanoyl-9-ene acid [cytosol] | several | - | - | -
Transport of fatty acids, extracellular | stearic acid [extracellular] -> stearic acid [cytosol] | several | - | - | -
Transport of fatty acids, extracellular | octadecanoyl-9-ene acid [extracellular] -> oleic acid [cytosol] | several | - | - | -
ATP drain flux for constant maintanence requirements | ATP + H2O -> ADP + phosphate | cytosol | - | - | -
Transport of acetaldehyde, extracellular | acetaldehyde [extracellular] <-> acetaldehyde [cytosol] | several | - | - | -
Transport of adenosine 3',5'-bisphosphate, extracellular | adenosine 3',5'-bisphosphate [extracellular] <-> adenosine 3',5'-bisphosphate [cytosol] | several | - | - | -
Transport of dTTP, extracellular | dTTP [extracellular] <-> dTTP [cytosol] | several | - | - | -
Transport of thymine, extracellular | thymine [extracellular] <-> thymine [cytosol] + H(+) [extracellular] | several | - | - | -
Transport of D-glucosamine 6-phosphate, extracellular | D-glucosamine 6-phosphate [extracellular] <-> D-glucosamine 6-phosphate [cytosol] | several | - | - | -
Transport of 8-amino-7-oxononanoate, extracellular | 8-amino-7-oxononanoate [extracellular] + H(+) [extracellular] <-> 8-amino-7-oxononanoate [cytosol] | several | - | - | -
Transport of 7,8-diaminononanoate, extracellular | 7,8-diaminononanoate [extracellular] + H(+) [extracellular] <-> 7,8-diaminononanoate [cytosol] | several | - | - | -
Transport of oxygen, extracellular | O2 [extracellular] <-> O2 [cytosol] | several | - | - | -
Transport of carbon dioxide, extracellular | CO2 [extracellular] <-> CO2 [cytosol] | several | - | - | -
Fatty acid permease | lauric acid [extracellular] -> lauric acid [cytosol] | several | - | - | -
H(+)/biotin symporter | biotin [extracellular] + H(+) [extracellular] <-> biotin [cytosol] | several | - | - | -
Transport of H2O, extracellular | H2O [extracellular] <-> H2O [cytosol] | several | - | - | -
Thiamine transporter | thiamin [extracellular] + H(+) [extracellular] -> thiamin [cytosol] | several | - | - | -
Transport of riboflavin, extracellular | riboflavin [extracellular] + H(+) [extracellular] -> riboflavin [cytosol] | several | - | - | -

Subsystem: Transport, extracellular